Organism: Saccharomyces cerevisiae S288C
Source: YMDB

Proteins
Probable 1-acyl-sn-glycerol-3-phosphate acyltransferase (SLC1, YDL052C, P33333); Glycerol-3-phosphate O-acyltransferase 1 (GPT1, YBL011W, P32784); Glycerol-3-phosphate O-acyltransferase 2 (GPT2, YKR067W, P36148); Lysophospholipid acyltransferase (ALE1, YOR175C, Q08548); CDP-diacylglycerol--glycerol-3-phosphate 3-phosphatidyltransferase (PGS1, YCL004W, P25578); Phosphatidate cytidylyltransferase (CDS1, YBR029C, P38221); Cardiolipin synthase (CRD1, YDL142C, Q07560); Lipase 5 (TGL5, YOR081C, Q12043); Lipase 4 (TGL4, YKR089C, P36165); Phosphatidylglycerophosphatase GEP4, mitochondrial (GEP4, YHR100C, P38812); Taz1p (N1NWI7); Cld1p (N1P9W4); Mitochondrial distribution and morphology protein 35 (MDM35, YKL053C-A, O60200); Mitochondrial distribution and morphology protein 10 (MDM10, YAL010C, P18409); Maintenance of mitochondrial morphology protein 1 (MMM1, YLL006W, P41800); Mitochondrial distribution and morphology protein 34 (MDM34, YGL219C, P53083); Phosphatidate cytidylyltransferase, mitochondrial (TAM41, YGR046W, P53230); Protein UPS1, mitochondrial (UPS1, YLR193C, Q05776); Lysophosphatidic acid:oleoyl-CoA acyltransferase 1 (LOA1, YPR139C, Q06508); Mitochondrial distribution and morphology protein 12 (MDM12, YOL009C, Q92328)

Metabolites
Coenzyme A; Glycerol 3-phosphate; Pyrophosphate; LPA(16:0/0:0); Cytidine triphosphate; Palmityl-CoA; Dihydroxyacetone phosphate; Cytidine monophosphate; NADPH; NADP; hexadec-2-enoyl-CoA; palmitoyl-CoA; hydron; water; phosphate; PA(16:0/16:1(9Z)); CL(16:1(11Z)/16:1(11Z)/18:1(11Z)/22:1(11Z)); 1-MLCL(0:0/16:0/16:0/16:0); 2-MLCL(16:0/16:0/16:0/0:0); CDP-DG(16:0/16:0); CDP-DG(16:1(11Z)/16:1(11Z)); PA(16:1(11Z)/16:1(11Z)); PGP(16:1(11Z)/16:1(11Z)); PG(16:1(11Z)/16:1(11Z)); Glycerone phosphate

Reactions of these enzymes among the pathway's metabolites
1. PA(16:1(11Z)/16:1(11Z)) + Hydrogen Ion + Cytidine triphosphate => Pyrophosphate + CDP-DG(16:1(11Z)/16:1(11Z)); enzyme: Phosphatidate cytidylyltransferase (CDS1), Phosphatidate cytidylyltransferase, mitochondrial (TAM41)
2. CDP-DG(16:1(11Z)/16:1(11Z)) + Glycerol 3-phosphate => PGP(16:1(11Z)/16:1(11Z)) + Hydrogen Ion + Cytidine monophosphate; enzyme: CDP-diacylglycerol--glycerol-3-phosphate 3-phosphatidyltransferase (PGS1)
3. PGP(16:1(11Z)/16:1(11Z)) + Water => Phosphate + PG(16:1(11Z)/16:1(11Z)); enzyme: Phosphatidylglycerophosphatase GEP4, mitochondrial (GEP4)
4. PG(16:1(11Z)/16:1(11Z)) + CDP-DG(16:0/16:0) => Cytidine monophosphate + Hydrogen Ion + CL(16:1(11Z)/16:1(11Z)/18:1(11Z)/22:1(11Z)); enzyme: Cardiolipin synthase (CRD1)
5. CL(16:1(11Z)/16:1(11Z)/18:1(11Z)/22:1(11Z)) => 1-MLCL(0:0/16:0/16:0/16:0); enzyme: Cld1p (N1P9W4)
6. 2-MLCL(16:0/16:0/16:0/0:0) => CL(16:1(11Z)/16:1(11Z)/18:1(11Z)/22:1(11Z)); enzyme: Taz1p (N1NWI7)

Pathway: Cardiolipin Biosynthesis CL(16:1(11Z)/16:1(11Z)/18:1(11Z)/22:1(11Z)) (PW012670)